SRR9275180.asm1 (Gibbons-Lab/2021_microbiome_course_data): Nucleotide Salvage Pathway
Organism: an organism or community that the file does not name
81 reactions and 44 genes.
The model file names no subsystems; reactions are grouped by the subsystem or pathway that their identifiers have in BiGG, VMH, KEGG or MetaCyc, so a group may be only a fragment of its pathway.

- AMP + ATP <-> 2 ADP in the cytosol. Adenylate kinase (EC 2.7.4.3), encoded by k141_61_49. Rhea 12973, 12974; KEGG R00127; MetaNetX MNXR95450.
- AMP + GTP <-> ADP + GDP in the cytosol. Adentylate kinase (GTP) (EC 2.7.4.10, 2.7.4.4), encoded by k141_61_49. Rhea 29863, 29864; MetaNetX MNXR95452.
- ATP -> CAMP + Diphosphate in the cytosol. Adenylate cyclase (EC 4.6.1.1), encoded by k141_37_13. Rhea 15389, 15390; KEGG R00089; MetaNetX MNXR95444.
- CAMP + H2O -> AMP + H+ in the cytosol. 3',5'-cyclic-nucleotide phosphodiesterase (EC 3.1.4.17, 3.1.4.53), no gene assigned. Rhea 25277, 25278; KEGG R00191; MetaNetX MNXR95886.
- Adenosine + ATP -> ADP + AMP + H+ in the cytosol. Adenosine kinase (EC 2.7.1.20, 2.7.1.74), encoded by k141_61_49. Rhea 20824, 20825; KEGG R00185; MetaNetX MNXR95456.
- ADPribose + H2O -> AMP + 2 H+ + Alpha-D-Ribose 5-phosphate in the cytosol. ADPribose diphosphatase (EC 3.6.1.13), encoded by k141_76_52 or k141_76_56. MetaNetX MNXR95480.
- Adenine + 5-Phospho-alpha-D-ribose 1-diphosphate -> AMP + Diphosphate in the cytosol. Adenine phosphoribosyltransferase (EC 2.4.2.7, 2.4.2.8), encoded by k141_10_9 or k141_50_8. Rhea 16609, 16610; KEGG R00190; MetaNetX MNXR95482.
- 2 ATP + H+ -> P1,P4-Bis(5'-adenosyl) tetraphosphate + Diphosphate in the cytosol. Ap4A synthetase (EC 2.7.7), encoded by k141_44_5. Rhea 34935, 34936; MetaNetX MNXR95858.
- P1,P4-Bis(5'-adenosyl) tetraphosphate + H2O -> 2 ADP + 2 H+ in the cytosol. Ap4A hydrolase (EC 3.6.1.41), no gene assigned. Rhea 24252, 24253; KEGG R00125; MetaNetX MNXR95856.
- ATP + H2O + H+ -> ITP + Ammonium in the cytosol. ATP amine hydrolysis (spontaneous) (EC 3.5.4.17, 3.5.4.18), spontaneous (no gene). Rhea 13037, 13038; KEGG R00088; MetaNetX MNXR96130.
- AMP + ITP <-> ADP + IDP in the cytosol. Adentylate kinase (ITP), encoded by k141_61_49. Rhea 29867, 29868; MetaNetX MNXR95453.
- H2O + ITP -> H+ + IMP + Diphosphate in the cytosol. Nucleoside triphosphate pyrophosphorylase (itp) (EC 3.6.1.-, 3.6.1.8, 3.6.1.9), encoded by k141_0_20 or k141_18_1. Rhea 29399, 29400; KEGG R00720; MetaNetX MNXR102056.
- Cytosine + H2O + H+ -> Ammonium + Uracil in the cytosol. Cytosine deaminase (EC 3.5.4.1), encoded by k141_51_11 or k141_67_40. Rhea 20605, 20606; KEGG R00974; MetaNetX MNXR96927.
- 5,6-dihydrouracil + Nicotinamide adenine dinucleotide <-> H+ + Nicotinamide adenine dinucleotide - reduced + Uracil in the cytosol. Dihydrouracil dehydrogenase (NAD) (EC 1.3.1.1), encoded by k141_41_66. Rhea 20189, 20190; KEGG R00977; MetaNetX MNXR97816.
- Phosphate + Uridine <-> Alpha-D-Ribose 1-phosphate + Uracil in the cytosol. Pyrimidine-nucleoside phosphorylase (uracil) (EC 2.4.2.2, 2.4.2.3), no gene assigned. Rhea 24388, 24389; KEGG R01876; MetaNetX MNXR103377.
- 5-Phospho-alpha-D-ribose 1-diphosphate + Uracil -> Diphosphate + UMP in the cytosol. Uracil phosphoribosyltransferase (EC 2.4.2.9), encoded by k141_38_18. Rhea 13017, 13018; KEGG R00966; MetaNetX MNXR105142.
- ATP + UMP <-> ADP + UDP in the cytosol. UMP kinase (EC 2.7.4.14, 2.7.4.22, 2.7.4.4), encoded by k141_3_66 or k141_40_16 or (k141_3_66 and k141_40_16). Rhea 24400, 24401; KEGG R00158; MetaNetX MNXR105118.
- ATP + CMP <-> ADP + CDP in the cytosol. Cytidylate kinase (CMP) (EC 2.7.4.14, 2.7.4.25), encoded by k141_3_66. Rhea 11600, 11601; KEGG R00512; MetaNetX MNXR97047.
- ATP + CDP <-> ADP + CTP in the cytosol. Nucleoside-diphosphate kinase (ATP:CDP) (EC 2.7.4.6), encoded by k141_61_49. Rhea 25237, 25238; KEGG R00570; MetaNetX MNXR101936.
- CTP + H2O -> CDP + H+ + Phosphate in the cytosol. Nucleoside-triphosphatase (CTP) (EC 3.6.1.15, 3.6.1.5), encoded by k141_0_21. Rhea 29387, 29388; KEGG R00569; MetaNetX MNXR102045.
- CDP + H+ + Phosphoenolpyruvate -> CTP + Pyruvate in the cytosol. Pyruvate kinase(4) (EC 2.7.1.40), encoded by k141_76_51. KEGG R00572; MetaNetX MNXR103373.
- CTP + H2O -> CMP + H+ + Diphosphate in the cytosol. Nucleoside triphosphate pyrophosphorylase (ctp) (EC 3.6.1.65, 3.6.1.8, 3.6.1.9), encoded by k141_41_58 or k141_54_78. Rhea 27762, 27763; KEGG R00515; MetaNetX MNXR102053.
- CTP + Reduced thioredoxin -> DCTP + H2O + Oxidized thioredoxin in the cytosol. Ribonucleoside triphosphate reductase  CTP (EC 1.17.4.2), encoded by k141_32_5 or k141_59_37 or (k141_32_4 and k141_32_5). KEGG R02022; MetaNetX MNXR104076.
- DCTP + H2O + H+ -> DUTP + Ammonium in the cytosol. DCTP deaminase (EC 3.5.4.13), encoded by k141_51_15. Rhea 22680, 22681; KEGG R02325; MetaNetX MNXR97201.
- DUTP + H2O -> DUMP + H+ + Diphosphate in the cytosol. DUTP diphosphatase (EC 3.6.1.-, 3.6.1.23, 3.6.1.9), encoded by k141_0_20 or k141_18_1 or k141_78_14. Rhea 10248, 10249; KEGG R02100; MetaNetX MNXR97822.
- DUMP + 5,10-Methylenetetrahydrofolate -> 7,8-Dihydrofolate + DTMP in the cytosol. Thymidylate synthase (EC 2.1.1.45), encoded by k141_44_17. Rhea 12104, 12105; KEGG R02101; MetaNetX MNXR104889.
- ATP + DTMP <-> ADP + DTDP in the cytosol. DTMP kinase (EC 2.7.4.12, 2.7.4.13, 2.7.4.9), encoded by k141_79_12. Rhea 13517, 13518; KEGG R02094; MetaNetX MNXR97804.
- ATP + DTDP <-> ADP + DTTP in the cytosol. Nucleoside-diphosphate kinase (ATP:dTDP) (EC 2.7.4.6), encoded by k141_61_49. Rhea 27682, 27683; KEGG R02093; MetaNetX MNXR101937.
- ATP + DUMP <-> ADP + DUDP in the cytosol. Uridylate kinase (dUMP) (EC 2.7.4.13, 2.7.4.4, 2.7.4.9), encoded by k141_3_66 or k141_40_16 or k141_79_12. Rhea 30655, 30656; KEGG R02098; MetaNetX MNXR105160.
- ATP + DUDP <-> ADP + DUTP in the cytosol. Nucleoside-diphosphate kinase (ATP:dUDP) (EC 2.7.4.6), encoded by k141_61_49. Rhea 28582, 28583; KEGG R02331; MetaNetX MNXR101938.
- ATP + DCDP <-> ADP + DCTP in the cytosol. Nucleoside-diphosphate kinase (ATP:dCDP) (EC 2.7.4.6), encoded by k141_61_49. Rhea 27678, 27679; KEGG R02326; MetaNetX MNXR101939.
- DCTP + H2O -> DCMP + H+ + Diphosphate in the cytosol. Nucleoside triphosphate pyrophosphorylase (dctp) (EC 3.6.1.12, 3.6.1.65, 3.6.1.9), encoded by k141_41_58 or k141_54_78. Rhea 22636, 22637; KEGG R01668; MetaNetX MNXR97203.
- ATP + DCMP <-> ADP + DCDP in the cytosol. Cytidylate kinase (dCMP) (EC 2.7.4.13, 2.7.4.14, 2.7.4.25), encoded by k141_3_66. Rhea 25094, 25095; KEGG R01665; MetaNetX MNXR97053.
- CTP + Flavodoxin (reduced) - obsolete -> DCTP + Flavodoxin (oxidized) - obsolete + H2O in the cytosol. Ribonucleoside-triphosphate reductase (CTP) (flavodoxin), encoded by k141_32_5 or (k141_32_4 and k141_32_5). MetaNetX MNXR104077.
- CDP + Reduced thioredoxin -> DCDP + H2O + Oxidized thioredoxin in the cytosol. Ribonucleoside-diphosphate reductase (CDP) (EC 1.17.4.1), encoded by k141_51_28 or k141_59_37 or (k141_51_26 and k141_51_28) or (k141_51_26 and k141_51_28 and k141_51_29). KEGG R02024; MetaNetX MNXR104064.
- CDP + Glutaredoxin (reduced) -> DCDP + Glutaredoxin (oxidized) + H2O in the cytosol. Ribonucleoside-diphosphate reductase (CDP) (glutaredoxin), encoded by k141_51_26 and k141_51_28. MetaNetX MNXR104065.
- ATP + DAMP <-> ADP + DADP in the cytosol. Deoxyadenylate kinase (EC 2.7.4.11, 2.7.4.13, 2.7.4.3), encoded by k141_61_49. Rhea 23100, 23101; KEGG R01547; MetaNetX MNXR96117.
- ATP + DADP <-> ADP + DATP in the cytosol. Nucleoside-diphosphate kinase (ATP:dADP) (EC 2.7.4.6), encoded by k141_61_49. Rhea 27674, 27675; KEGG R01137; MetaNetX MNXR101940.
- DATP + H2O + H+ -> DITP(4-) + Ammonium in the cytosol. DATP amine hydrolysis (spontaneous), spontaneous (no gene). MetaNetX MNXR97174.
- DITP(4-) + H2O -> DIMP C10H12N4O7P + H+ + Diphosphate in the cytosol. Nucleoside triphosphate pyrophosphorylase (ditp) (EC 3.6.1.-, 3.6.1.66), encoded by k141_0_20 or k141_18_1. Rhea 28342, 28343; KEGG R03531; MetaNetX MNXR102050.
- DIMP C10H12N4O7P + H2O -> Deoxyinosine + Phosphate in the cytosol. 5'-nucleotidase (dIMP), no gene assigned. Rhea 29383, 29384; MetaNetX MNXR102031.
- Deoxyinosine + Phosphate <-> 2-Deoxy-D-ribose 1-phosphate + Hypoxanthine in the cytosol. Purine-nucleoside phosphorylase (Deoxyinosine) (EC 2.4.2.1, 2.4.2.4), no gene assigned. Rhea 27750, 27751; KEGG R02748; MetaNetX MNXR103348.
- Phosphate + Thymidine <-> 2-Deoxy-D-ribose 1-phosphate + Thymine in the cytosol. Thymidine phosphorylase (EC 2.4.2.2, 2.4.2.4), no gene assigned. Rhea 16037, 16038; KEGG R01570; MetaNetX MNXR104887.
- Hypoxanthine + 5-Phospho-alpha-D-ribose 1-diphosphate -> IMP + Diphosphate in the cytosol. Hypoxanthine phosphoribosyltransferase (Hypoxanthine) (EC 2.4.2.8), encoded by k141_10_9. Rhea 17973, 17974; KEGG R01132; MetaNetX MNXR100752.
- 2 GTP -> Cyclic diguanosine monophosphate + 2 Diphosphate in the cytosol. Diguanylate cyclase, encoded by k141_0_62 or k141_0_63 or k141_67_58 or k141_67_64. MetaNetX MNXR97353.
- GTP + 2 H2O -> GMP + 2 H+ + 2 Phosphate in the cytosol. GTP diphosphohydrolase (EC 3.6.1.5), encoded by k141_78_15. MetaNetX MNXR100458.
- ATP + GMP <-> ADP + GDP in the cytosol. Guanylate kinase (GMP:ATP) (EC 2.7.4.8), encoded by k141_16_59. Rhea 20780, 20781; KEGG R00332; MetaNetX MNXR100144.
- GTP + H2O + H+ -> Ammonium + XTP in the cytosol. GTP amine hydrolysis (spontaneous), spontaneous (no gene). MetaNetX MNXR100459.
- H2O + XTP -> H+ + Diphosphate + Xanthosine 5'-phosphate in the cytosol. Nucleoside triphosphate pyrophosphorylase (xtp) (EC 3.6.1.-, 3.6.1.66), encoded by k141_0_20 or k141_18_1. Rhea 28610, 28611; KEGG R02720; MetaNetX MNXR102051.
- Guanine + H2O + H+ -> Ammonium + Xanthine in the cytosol. Guanine deaminase (EC 3.5.4.3), encoded by k141_51_11. Rhea 14665, 14666; KEGG R01676; MetaNetX MNXR100464.
- 5-Phospho-alpha-D-ribose 1-diphosphate + Xanthine -> Diphosphate + Xanthosine 5'-phosphate in the cytosol. Xanthine phosphoribosyltransferase (EC 2.4.2.22, 2.4.2.8), encoded by k141_10_9 or k141_37_27. Rhea 10800, 10801; KEGG R02142; MetaNetX MNXR105243.
- Guanine + 5-Phospho-alpha-D-ribose 1-diphosphate -> GMP + Diphosphate in the cytosol. Guanine phosphoribosyltransferase (EC 2.4.2.22, 2.4.2.7, 2.4.2.8), encoded by k141_10_9 or k141_50_8. Rhea 25424, 25425; KEGG R01229; MetaNetX MNXR100409.
- H2O + Inosine -> Hypoxanthine + D-Ribose in the cytosol. Inosine hydrolase (EC 3.2.2.1, 3.2.2.2, 3.2.2.8), encoded by k141_0_54 or k141_53_18. Rhea 16657, 16658; KEGG R01770; MetaNetX MNXR100844.
- 5-Phosphoguanylyl(3->5)guanosine + H2O -> 2 GMP + H+ in the cytosol. Linear diguanylate phosphodiesterase, no gene assigned. MetaNetX MNXR101036.
- ATP + GDP <-> ADP + GTP in the cytosol. Nucleoside-diphosphate kinase (ATP:GDP) (EC 2.7.4.6), encoded by k141_61_49. Rhea 27686, 27687; KEGG R00330; MetaNetX MNXR96119.
- ATP + UDP <-> ADP + UTP in the cytosol. Nucleoside-diphosphate kinase (ATP:UDP) (EC 2.7.4.6), encoded by k141_61_49. Rhea 25098, 25099; KEGG R00156; MetaNetX MNXR101935.
- H2O + UTP -> H+ + Diphosphate + UMP in the cytosol. Nucleoside triphosphate pyrophosphorylase (utp) (EC 3.6.1.8, 3.6.1.9), encoded by k141_0_20 or k141_18_1. Rhea 29395, 29396; KEGG R00662; MetaNetX MNXR102055.
- Reduced thioredoxin + UTP -> DUTP + H2O + Oxidized thioredoxin in the cytosol. Ribonucleoside triphosphate reductase  UTP (EC 1.17.4.2), encoded by k141_32_5 or k141_59_37 or (k141_32_4 and k141_32_5). KEGG R02023; MetaNetX MNXR104079.
- Flavodoxin (reduced) - obsolete + UTP -> DUTP + Flavodoxin (oxidized) - obsolete + H2O in the cytosol. Ribonucleoside-triphosphate reductase (UTP) (flavodoxin), encoded by k141_32_5 or (k141_32_4 and k141_32_5). MetaNetX MNXR104080.
- ATP + H+ + Nicotinate D-ribonucleotide <-> Deamino-NAD+ + Diphosphate in the cytosol. Nicotinate-nucleotide adenylyltransferase (EC 2.7.7.1, 2.7.7.18), encoded by k141_76_11. Rhea 22860, 22861; KEGG R03005; MetaNetX MNXR101978.
- GTP + H2O -> GDP + H+ + Phosphate in the cytosol. Nucleoside-triphosphatase (GTP) (EC 3.6.1.15, 3.6.1.5, 3.6.5.1, 3.6.5.2, 3.6.5.3, 3.6.5.4, 3.6.5.5, 3.6.5.6), encoded by k141_25_13 or k141_2_23 or k141_61_35 or (k141_25_12 and k141_25_13). Rhea 19669, 19670; KEGG R00335; MetaNetX MNXR102043.
- GTP + H2O -> GMP + H+ + Diphosphate in the cytosol. Nucleoside triphosphate pyrophosphorylase (gtp) (EC 3.6.1.-, 3.6.1.8, 3.6.1.9), encoded by k141_0_20 or k141_18_1 or k141_41_58 or k141_51_28. Rhea 29391, 29392; KEGG R00426; MetaNetX MNXR102052.
- GTP + H2O -> Guanosine + Inorganic triphosphate in the cytosol. Nucleoside triphosphate tripolyhydrolase, encoded by k141_34_3. Rhea 30559, 30560; MetaNetX MNXR102058.
- H+ + Phosphoenolpyruvate + UDP -> Pyruvate + UTP in the cytosol. Pyruvate kinase(2) (EC 2.7.1.40), encoded by k141_76_51. KEGG R00659; MetaNetX MNXR103372.
- GDP + H+ + Phosphoenolpyruvate -> GTP + Pyruvate in the cytosol. Pyruvate kinase(3) (EC 2.7.1.40), encoded by k141_76_51. Rhea 30295, 30296; KEGG R00430; MetaNetX MNXR100460.
- ADP + Reduced thioredoxin -> DADP + H2O + Oxidized thioredoxin in the cytosol. Ribonucleoside-diphosphate reductase (ADP) (EC 1.17.4.1), encoded by k141_51_28 or k141_59_37 or (k141_51_26 and k141_51_28) or (k141_51_26 and k141_51_28 and k141_51_29). KEGG R02017; MetaNetX MNXR104060.
- ADP + Glutaredoxin (reduced) -> DADP + Glutaredoxin (oxidized) + H2O in the cytosol. Ribonucleoside-diphosphate reductase (ADP) (glutaredoxin), encoded by k141_51_26 and k141_51_28. MetaNetX MNXR104061.
- GDP + Reduced thioredoxin -> DGDP + H2O + Oxidized thioredoxin in the cytosol. Ribonucleoside-diphosphate reductase (GDP) (EC 1.17.4.1), encoded by k141_51_28 or k141_59_37 or (k141_51_26 and k141_51_28) or (k141_51_26 and k141_51_28 and k141_51_29). KEGG R02019; MetaNetX MNXR104062.
- ATP + DGMP <-> ADP + DGDP in the cytosol. Deoxyguanylate kinase (dGMP:ATP) (EC 2.7.4.12, 2.7.4.13, 2.7.4.8), encoded by k141_16_59. Rhea 12697, 12698; KEGG R02090; MetaNetX MNXR97320.
- ATP + DGDP <-> ADP + DGTP in the cytosol. Nucleoside-diphosphate kinase (ATP:dGDP) (EC 2.7.4.6), encoded by k141_61_49. Rhea 27690, 27691; KEGG R01857; MetaNetX MNXR96118.
- DGTP + H2O -> DGMP + H+ + Diphosphate in the cytosol. Nucleoside triphosphate pyrophosphorylase (dgtp) (EC 3.6.1.-, 3.6.1.19, 3.6.1.9), encoded by k141_0_20 or k141_18_1 or k141_41_58. Rhea 28362, 28363; KEGG R01855; MetaNetX MNXR102049.
- DGTP + H2O -> Deoxyguanosine + Inorganic triphosphate in the cytosol. Nucleoside triphosphate tripolyhydrolase (EC 3.1.5.1), encoded by k141_34_3. Rhea 15193, 15194; KEGG R01856; MetaNetX MNXR102057.
- GDP + Glutaredoxin (reduced) -> DGDP + Glutaredoxin (oxidized) + H2O in the cytosol. Ribonucleoside-diphosphate reductase (GDP) (glutaredoxin), encoded by k141_51_26 and k141_51_28. MetaNetX MNXR104063.
- Reduced thioredoxin + UDP -> DUDP + H2O + Oxidized thioredoxin in the cytosol. Ribonucleoside-diphosphate reductase (UDP) (EC 1.17.4.1), encoded by k141_51_28 or k141_59_37 or (k141_51_26 and k141_51_28) or (k141_51_26 and k141_51_28 and k141_51_29). KEGG R02018; MetaNetX MNXR104066.
- Glutaredoxin (reduced) + UDP -> DUDP + Glutaredoxin (oxidized) + H2O in the cytosol. Ribonucleoside-diphosphate reductase (UDP) (glutaredoxin), encoded by k141_51_26 and k141_51_28. MetaNetX MNXR104067.
- ATP + Reduced thioredoxin -> DATP + H2O + Oxidized thioredoxin in the cytosol. Ribonucleoside triphosphate reductase  ATP (EC 1.17.4.2), encoded by k141_32_5 or k141_59_37 or (k141_32_4 and k141_32_5). KEGG R02014; MetaNetX MNXR104070.
- ATP + Flavodoxin (reduced) - obsolete -> DATP + Flavodoxin (oxidized) - obsolete + H2O in the cytosol. Ribonucleoside-triphosphate reductase (ATP) (flavodoxin), encoded by k141_32_5 or (k141_32_4 and k141_32_5). MetaNetX MNXR104071.
- GTP + Reduced thioredoxin -> DGTP + H2O + Oxidized thioredoxin in the cytosol. Ribonucleoside triphosphate reductase  GTP (EC 1.17.4.2), encoded by k141_32_5 or k141_59_37 or (k141_32_4 and k141_32_5). KEGG R02020; MetaNetX MNXR104073.
- Flavodoxin (reduced) - obsolete + GTP -> DGTP + Flavodoxin (oxidized) - obsolete + H2O in the cytosol. Ribonucleoside-triphosphate reductase (GTP) (flavodoxin), encoded by k141_32_5 or (k141_32_4 and k141_32_5). MetaNetX MNXR104074.
- ATP + Thymidine -> ADP + DTMP + H+ in the cytosol. Thymidine kinase (ATP:thymidine) (EC 2.7.1.145, 2.7.1.21), encoded by k141_79_12. Rhea 19129, 19130; KEGG R01567; MetaNetX MNXR104885.
- H2O + Xanthosine -> D-Ribose + Xanthine in the cytosol. Xanthosine hydrolase (EC 3.2.2.1), encoded by k141_53_18. Rhea 27994, 27995; KEGG R02143; MetaNetX MNXR105245.

Genes: k141_61_49, k141_37_13, k141_76_52, k141_76_56, k141_10_9, k141_50_8, k141_44_5, k141_51_11, k141_67_40, k141_3_66, k141_51_15, k141_16_59, k141_0_62, k141_0_63, k141_67_58, k141_67_64, k141_79_12, k141_41_66, k141_0_20, k141_18_1, k141_78_14, k141_78_15, k141_0_54, k141_53_18, k141_76_11, k141_25_13, k141_2_23, k141_61_35, k141_25_12, k141_0_21, k141_41_58, k141_51_28, k141_54_78, k141_34_3, k141_76_51, k141_59_37, k141_51_26, k141_51_29, k141_32_5, k141_32_4, k141_44_17, k141_40_16, k141_38_18, k141_37_27